# Cardiolipin Biosynthesis CL(i-12:0/13:0/a-13:0/i-20:0) (SMP0669805)

Organism: Rattus norvegicus
Category: Metabolite Pathway / Metabolic
Propagated by homology from SMP0228078

## Description
Cardiolipin (CL) is an important component of the inner mitochondrial membrane where it constitutes about 20% of the total lipid composition. It is essential for the optimal function of numerous enzymes that are involved in mitochondrial energy metabolism (Wikipedia). Cardiolipin biosynthesis occurs mainly in the mitochondria, but there also exists an alternative synthesis route for CDP-diacylglycerol that takes place in the endoplasmic reticulum. This second route may supplement this pathway. All membrane-localized enzymes are coloured dark green in the image. First, dihydroxyacetone phosphate (or glycerone phosphate) from glycolysis is used by the cytosolic enzyme glycerol-3-phosphate dehydrogenase [NAD(+)] to synthesize sn-glycerol 3-phosphate. Second, the mitochondrial outer membrane enzyme glycerol-3-phosphate acyltransferase esterifies an acyl-group to the sn-1 position of sn-glycerol 3-phosphate to form 1-acyl-sn-glycerol 3-phosphate (lysophosphatidic acid or LPA). Third, the enzyme 1-acyl-sn-glycerol-3-phosphate acyltransferase converts LPA into phosphatidic acid (PA or 1,2-diacyl-sn-glycerol 3-phosphate) by esterifying an acyl-group to the sn-2 position of the glycerol backbone. PA is then transferred to the inner mitochondrial membrane to continue cardiolipin synthesis. Fourth, magnesium-dependent phosphatidate cytidylyltransferase catalyzes the conversion of PA into CDP-diacylglycerol. Fifth, CDP-diacylglycerol--glycerol-3-phosphate 3-phosphatidyltransferase synthesizes phosphatidylglycerophosphate (PGP). Sixth, phosphatidylglycerophosphatase and protein-tyrosine phosphatase dephosphorylates PGP to form phosphatidylglycerol (PG). Last, cardiolipin synthase catalyzes the synthesis of cardiolipin by transferring a phosphatidyl group from a second CDP-diacylglycerol to PG. It requires a divalent metal cation cofactor.

## References
PMID 15057822, PMID 22673903, PMID 15489334, PMID 15632090